Fatty acid biosynthesis in Pediococcus pentosaceus ATCC 25745
Subsystem of 278197.12 (emmamglass/ProbioticsAndWomensHealth), a genome-scale metabolic model of Pediococcus pentosaceus ATCC 25745. It holds 43 reactions and 16 genes.
The model file names no subsystems; reactions are grouped by the subsystem or pathway that their identifiers have in BiGG, VMH, KEGG or MetaCyc, so a group may be only a fragment of its pathway.
Identifiers like ppe:PEPE_0861 are KEGG genes, often of other species, which seem to stand in for this genome's matching genes.

reaction | equation | compartment | EC | gene rule | PMID
Fatty-Acid Synthase | (R)-3-Hydroxyoctanoyl-[acyl-carrier protein] ⇌ (2E)-Octenoyl-[acp] + H2O | cytosol | 2.3.1.85, 2.3.1.86, 4.2.1.58 | ppe:PEPE_0861 or ppe:PEPE_0854 | -
Enoyl-[Acyl-Carrier-Protein] Reductase (Nadph) (N-C8:0) | NADPH + H+ + (2E)-Octenoyl-[acp] ⇌ NADP + Octanoyl-ACP | cytosol | 1.3.1.10, 1.3.1.39, 2.3.1.85 | ppen:T256_04225 | -
Fatty-Acyl-Acp Hydrolase (N-C8:0) | Octanoyl-ACP + H2O ⇌ octanoate + H+ + ACP | cytosol | 3.1.2.-, 3.1.2.14 | ppe:PEPE_1476 | -
Fatty-Acyl-Acp Hydrolase (N-C10:0) | Decanoyl-ACP + H2O ⇌ Decanoate + H+ + ACP | cytosol | 3.1.2.-, 3.1.2.14 | ppe:PEPE_1476 | -
3.1.2.21-RXN | Dodecanoyl-ACP + H2O ⇌ ddca + H+ + ACP | cytosol | 3.1.2.14, 3.1.2.21 | ppe:PEPE_1476 | -
3-oxo-hexanoyl-[acyl-carrier protein] synthase | Butyryl-ACP + Malonyl-acyl-carrierprotein- ⇌ CO2 + 3-Oxohexanoyl-[acp] + ACP | cytosol | 2.3.1.179, 2.3.1.180, 2.3.1.41 | ppe:PEPE_0859 | -
3-Hydroxyhexanoyl-[Acyl-Carrier Protein] Reductase | NADP + D-3-Hydroxyhexanoyl-[acp] ⇌ 3-Oxohexanoyl-[acp] + NADPH | cytosol | 1.1.1.100, 2.3.1.85, 2.3.1.86 | ppe:PEPE_0858 or ppe:PEPE_0026 or ppe:PEPE_1280 or phc:BBI08_16515 or ppe:PEPE_0903 | -
3-oxoacyl-[acyl-carrier-protein] synthase | Myristoyl-ACP + Malonyl-acyl-carrierprotein- ⇌ CO2 + 3-oxohexadecanoyl-acp + ACP | cytosol | 2.3.1.179, 2.3.1.180, 2.3.1.41 | ppe:PEPE_0859 | -
(3R)-3-Hydroxypalmitoyl-[acyl-carrier-protein]:NADP+ oxidoreductase | NADP + 2 H+ + R-3-hydroxypalmitoyl-acyl-carrierprotein- ⇌ 3-oxohexadecanoyl-acp + NADPH | cytosol | 1.1.1.100, 2.3.1.85, 2.3.1.86 | ppe:PEPE_0858 or ppe:PEPE_0026 or ppe:PEPE_1280 or phc:BBI08_16515 or ppe:PEPE_0903 | -
3-oxo-decanoyl-[acyl-carrier protein] synthase | Octanoyl-ACP + Malonyl-acyl-carrierprotein- ⇌ CO2 + 3-oxodecanoyl-acp + ACP | cytosol | 2.3.1.179, 2.3.1.180, 2.3.1.41 | ppe:PEPE_0859 | -
(3R)-3-Hydroxydecanoyl-[acyl-carrier-protein]:NADP+ oxidoreductase | NADP + (R)-3-Hydroxydecanoyl-[acyl-carrier protein] ⇌ 3-oxodecanoyl-acp + NADPH + H+ | cytosol | 1.1.1.100, 2.3.1.85, 2.3.1.86 | ppe:PEPE_0858 or ppe:PEPE_0026 or ppe:PEPE_1280 or phc:BBI08_16515 or ppe:PEPE_0903 | -
Beta-Ketoacyl-Acp Synthetase | Dodecanoyl-ACP + Malonyl-acyl-carrierprotein- ⇌ CO2 + 3-oxotetradecanoyl-acp + ACP | cytosol | 2.3.1.179, 2.3.1.180, 2.3.1.41 | ppe:PEPE_0859 | -
3-Oxo-Meristoyl-[Acyl-Carrier Protein] Reductase | NADP + HMA ⇌ 3-oxotetradecanoyl-acp + NADPH | cytosol | 1.1.1.100, 2.3.1.85, 2.3.1.86 | ppe:PEPE_0858 or ppe:PEPE_0026 or ppe:PEPE_1280 or phc:BBI08_16515 or ppe:PEPE_0903 | -
3-oxo-octanoyl-[acyl-carrier protein] synthase | Hexanoyl-ACP + H+ + Malonyl-acyl-carrierprotein- ⇌ CO2 + 3-oxooctanoyl-acp + ACP | cytosol | 2.3.1.179, 2.3.1.180, 2.3.1.41 | ppe:PEPE_0859 | -
(3R)-3-Hydroxyoctanoyl-[acyl-carrier-protein]:NADP+ oxidoreductase | NADP + (R)-3-Hydroxyoctanoyl-[acyl-carrier protein] ⇌ 3-oxooctanoyl-acp + NADPH + H+ | cytosol | 1.1.1.100, 2.3.1.85, 2.3.1.86 | ppe:PEPE_0858 or ppe:PEPE_0026 or ppe:PEPE_1280 or phc:BBI08_16515 or ppe:PEPE_0903 | -
Acetoacetyl-[Acyl-Carrier Protein] Synthase | Acetyl-ACP + Malonyl-acyl-carrierprotein- ⇌ CO2 + Acetoacetyl-ACP + ACP | cytosol | 2.3.1.179, 2.3.1.180, 2.3.1.41 | ppe:PEPE_0859 | -
(3R)-3-Hydroxybutanoyl-[acyl-carrier protein]:NADP+ oxidoreductase | NADP + (R)-3-Hydroxybutanoyl-[acyl-carrier protein] ⇌ Acetoacetyl-ACP + NADPH | cytosol | 1.1.1.100, 2.3.1.85, 2.3.1.86 | ppe:PEPE_0858 or ppe:PEPE_0026 or ppe:PEPE_1280 or phc:BBI08_16515 or ppe:PEPE_0903 | -
3-oxo-dodecanoyl-[acyl-carrier protein] synthase | Decanoyl-ACP + Malonyl-acyl-carrierprotein- ⇌ CO2 + 3-oxododecanoyl-acp + ACP | cytosol | 2.3.1.179, 2.3.1.180, 2.3.1.41 | ppe:PEPE_0859 | -
3-Oxo-Dodecanoyl-[Acyl-Carrier Protein] Reductase | NADP + D-3-Hydroxydodecanoyl-[acp] ⇌ 3-oxododecanoyl-acp + NADPH | cytosol | 1.1.1.100, 2.3.1.85, 2.3.1.86 | ppe:PEPE_0858 or ppe:PEPE_0026 or ppe:PEPE_1280 or phc:BBI08_16515 or ppe:PEPE_0903 | -
3-Oxoacyl-[Acyl-Carrier-Protein] Synthase Homolog | hexadecanoyl-acp + H+ + Malonyl-acyl-carrierprotein- ⇌ 3-Oxostearoyl-[acp] + CO2 + ACP | cytosol | 2.3.1.-, 2.3.1.179, 2.3.1.41 | ppe:PEPE_0859 | -
FabD | H+ + Malonyl-CoA + ACP ⇌ CoA + Malonyl-acyl-carrierprotein- | cytosol | 2.3.1.39, 2.3.1.85, 2.3.1.86 | ppe:PEPE_0857 | -
Oleoyl-[acyl-carrier-protein] hydrolase | H2O + hexadecanoyl-acp ⇌ Palmitate + ACP | cytosol | 2.3.1.85, 3.1.2.14 | - | -
Acyl-Coenzyme A Ligase | Palmitate + ATP + CoA → Palmitoyl-CoA + PPi + AMP + H+ | cytosol | 6.2.1.3 | bgm:CAL15_20670 | -
Trans Oct-2-Enoyl-[Acp] Reductase | NAD + Octanoyl-ACP ⇌ NADH + H+ + (2E)-Octenoyl-[acp] | cytosol | 1.3.1.9, 2.3.1.86 | ppen:T256_04225 | -
Fatty-Acid Synthase | D-3-Hydroxyhexanoyl-[acp] ⇌ (2E)-Hexenoyl-[acp] + H2O | cytosol | 2.3.1.85, 2.3.1.86, 4.2.1.58 | ppe:PEPE_0861 or ppe:PEPE_0854 | -
Enoyl-[Acyl-Carrier-Protein] Reductase (Nadph) (N-C6:0) | NADPH + H+ + (2E)-Hexenoyl-[acp] ⇌ NADP + Hexanoyl-ACP | cytosol | 1.3.1.10, 1.3.1.39, 2.3.1.85 | ppen:T256_04225 | -
Trans Hex-2-Enoyl-[Acp]-Reductase | NAD + Hexanoyl-ACP ⇌ NADH + H+ + (2E)-Hexenoyl-[acp] | cytosol | 1.3.1.9, 2.3.1.86 | ppen:T256_04225 | -
Fatty-Acid Synthase | (R)-3-Hydroxydecanoyl-[acyl-carrier protein] ⇌ (2E)-Decenoyl-[acp] + H2O + H+ | cytosol | 2.3.1.85, 2.3.1.86, 4.2.1.58 | ppe:PEPE_0861 or ppe:PEPE_0854 | -
2enoyl-acp reductase (c10:0) | NAD + Decanoyl-ACP ⇌ NADH + 2 H+ + (2E)-Decenoyl-[acp] | cytosol | 1.3.1.9, 2.3.1.86 | ppen:T256_04225 | -
Enoyl-[Acyl-Carrier-Protein] Reductase (Nadph) (N-C10:0) | NADPH + 2 H+ + (2E)-Decenoyl-[acp] ⇌ NADP + Decanoyl-ACP | cytosol | 1.3.1.10, 2.3.1.85 | ppen:T256_04225 | -
Crotonoyl-[Acyl-Carrier-Protein] Hydratase | (R)-3-Hydroxybutanoyl-[acyl-carrier protein] ⇌ But-2-enoyl-[acyl-carrier protein] + H2O | cytosol | 4.2.1.58 | ppe:PEPE_0861 or ppe:PEPE_0854 | -
2enoyl-acp reductase (c4:0) | NAD + Butyryl-ACP ⇌ NADH + 2 H+ + But-2-enoyl-[acyl-carrier protein] | cytosol | 1.3.1.9, 2.3.1.86 | ppen:T256_04225 | -
Enoyl-[Acyl-Carrier-Protein] Reductase (Nadph) (N-C4:0) | NADPH + 2 H+ + But-2-enoyl-[acyl-carrier protein] ⇌ NADP + Butyryl-ACP | cytosol | 1.3.1.10 | ppen:T256_04225 | -
Fatty-Acid Synthase | D-3-Hydroxydodecanoyl-[acp] ⇌ (2E)-Dodecenoyl-[acp] + H2O | cytosol | 2.3.1.85, 2.3.1.86, 4.2.1.58 | ppe:PEPE_0861 or ppe:PEPE_0854 | -
Trans Dodec-2-Enoyl-[Acp] Reductase | NAD + Dodecanoyl-ACP ⇌ NADH + 2 H+ + (2E)-Dodecenoyl-[acp] | cytosol | 1.3.1.9, 2.3.1.86 | ppen:T256_04225 | -
Enoyl-[Acyl-Carrier-Protein] Reductase (Nadph) (N-C12:0) | NADPH + 2 H+ + (2E)-Dodecenoyl-[acp] ⇌ NADP + Dodecanoyl-ACP | cytosol | 1.3.1.10, 1.3.1.39, 2.3.1.85 | ppen:T256_04225 | -
Fatty-Acid Synthase | HMA ⇌ (2E)-Tetradecenoyl-[acp] + H2O | cytosol | 2.3.1.85, 2.3.1.86, 4.2.1.59 | ppe:PEPE_0861 or ppe:PEPE_0854 | -
C-acyltransferase(decarboxylating, oxoacyl- and enoyl-reducing) | NAD + Myristoyl-ACP ⇌ NADH + 2 H+ + (2E)-Tetradecenoyl-[acp] | cytosol | 1.3.1.9, 2.3.1.86 | ppen:T256_04225 | -
C-acyltransferase(decarboxylating, oxoacyl- and enoyl-reducing and | NADP + Myristoyl-ACP ⇌ NADPH + 2 H+ + (2E)-Tetradecenoyl-[acp] | cytosol | 1.3.1.10, 2.3.1.85 | ppen:T256_04225 | -
Fatty-Acid Synthase | R-3-hydroxypalmitoyl-acyl-carrierprotein- + 2 H+ ⇌ (2E)-Hexadecenoyl-[acp] + H2O | cytosol | 2.3.1.85, 2.3.1.86, 4.2.1.61 | ppe:PEPE_0861 or ppe:PEPE_0854 | -
Hexadecanoyl-[Acyl-Carrier Protein:Malonyl-Coa | NADPH + H+ + (2E)-Hexadecenoyl-[acp] ⇌ NADP + hexadecanoyl-acp | cytosol | 1.3.1.10, 2.3.1.85 | ppen:T256_04225 | -
2enoyl-acp reductase (c16:0) | NAD + hexadecanoyl-acp ⇌ NADH + H+ + (2E)-Hexadecenoyl-[acp] | cytosol | 1.3.1.9, 2.3.1.86 | ppen:T256_04225 | -
ACCOACr | ATP + Acetyl-CoA + H2CO3 → Malonyl-CoA + ADP + Phosphate + H+ | cytosol | 6.4.1.2 | ppe:PEPE_0864 or ppe:PEPE_0862 or ppe:PEPE_0860 or ppe:PEPE_0863 | -

Genes: ppe:PEPE_0861, ppe:PEPE_0854, bgm:CAL15_20670, ppe:PEPE_0858, ppe:PEPE_0026, ppe:PEPE_1280, phc:BBI08_16515, ppe:PEPE_0903, ppe:PEPE_0864, ppe:PEPE_0862, ppe:PEPE_0860, ppe:PEPE_0863, ppe:PEPE_1476, ppe:PEPE_0859, ppe:PEPE_0857, ppen:T256_04225